# Metabolic pathways - Escherichia coli O157:H7 EDL933 (EHEC) (part 5 of 10)
KEGG pathway ece01100
Organism: Escherichia coli O157:H7 EDL933 (EHEC) (Prokaryotes > Bacteria > Enterobacteria > Escherichia)
Genes are placed on KEGG's reference pathway by orthology. The organism may not use every step.

## GABA (gamma-Aminobutyrate) shunt (module M00027, complete in this genome)
2) 4-Aminobutanoate <=> Succinate semialdehyde. 4-Aminobutanoate + 2-Oxoglutarate <=> Succinate semialdehyde + L-Glutamate (R01648, EC 2.6.1.19). Catalysed by 4-aminobutyrate aminotransferase: goaG (Z2486); 4-aminobutyrate aminotransferase / (S)-3-amino-2-methylpropionate transaminase / 5-aminovalerate transaminase: gabT.
3) Succinate semialdehyde <=> Succinate. Succinate semialdehyde + NAD+ + H2O <=> Succinate + NADH + H+ (R00713, EC 1.2.1.16, 1.2.1.24). Catalysed by succinate-semialdehyde dehydrogenase / glutarate-semialdehyde dehydrogenase: gabD; succinate-semialdehyde dehydrogenase: yneI (Z2178). Alternatively: Succinate semialdehyde + NADP+ + H2O <=> Succinate + NADPH + H+ (R00714, EC 1.2.1.16, 1.2.1.79). Catalysed by succinate-semialdehyde dehydrogenase / glutarate-semialdehyde dehydrogenase: gabD; succinate-semialdehyde dehydrogenase: yneI.

## Adenine ribonucleotide biosynthesis, IMP => ADP,ATP (module M00049, complete in this genome)
1) IMP <=> N6-(1,2-Dicarboxyethyl)-AMP. GTP + IMP + L-Aspartate <=> GDP + Orthophosphate + N6-(1,2-Dicarboxyethyl)-AMP (R01135, EC 6.3.4.4). Catalysed by adenylosuccinate synthase: purA (Z5784).
2) N6-(1,2-Dicarboxyethyl)-AMP <=> AMP. N6-(1,2-Dicarboxyethyl)-AMP <=> Fumarate + AMP (R01083, EC 4.3.2.2). Catalysed by adenylosuccinate lyase: purB.
3) AMP <=> ADP. ATP + AMP <=> 2 ADP (R00127, EC 2.7.4.3). Catalysed by adenylate kinase: adk (Z0591).
4) ADP <=> ATP. ATP + NDP <=> ADP + Nucleoside triphosphate (R00331, EC 2.7.4.6). Catalysed by nucleoside-diphosphate kinase: ndk.

## Polyamine biosynthesis, arginine => agmatine => putrescine => spermidine (module M00133, complete in this genome)
1) L-Arginine <=> Agmatine. L-Arginine <=> Agmatine + CO2 (R00566, EC 4.1.1.19). Catalysed by arginine decarboxylase: adiA (Z5719); arginine decarboxylase: speA (Z4283).
2) Agmatine <=> Putrescine. Agmatine + H2O <=> Putrescine + Urea (R01157, EC 3.5.3.11). Catalysed by agmatinase: speB (Z4281).
3) New starting compound: S-Adenosyl-L-methionine <=> S-Adenosylmethioninamine. S-Adenosyl-L-methionine + H+ <=> S-Adenosylmethioninamine + CO2 (R00178, EC 4.1.1.50). Catalysed by S-adenosylmethionine decarboxylase: speD (Z0130).
4) S-Adenosylmethioninamine + Putrescine <=> Spermidine. S-Adenosylmethioninamine + Putrescine <=> 5'-Methylthioadenosine + Spermidine (R01920, EC 2.5.1.16). Catalysed by spermidine synthase: speE (Z0131).

## CMP-KDO biosynthesis, ribulose-5P => CMP-KDO (module M00063, complete in this genome)
1) D-Ribulose 5-phosphate <=> D-Arabinose 5-phosphate. D-Arabinose 5-phosphate <=> D-Ribulose 5-phosphate (R01530, EC 5.3.1.13). Catalysed by arabinose-5-phosphate isomerase: yrbH (Z4560).
2) D-Arabinose 5-phosphate <=> 3-Deoxy-D-manno-octulosonate 8-phosphate. 3-Deoxy-D-manno-octulosonate 8-phosphate + Orthophosphate <=> Phosphoenolpyruvate + D-Arabinose 5-phosphate + H2O (R03254, EC 2.5.1.55). Catalysed by 2-dehydro-3-deoxyphosphooctonate aldolase (KDO 8-P synthase): kdsA (Z1986).
3) 3-Deoxy-D-manno-octulosonate 8-phosphate <=> 3-Deoxy-D-manno-octulosonate. 3-Deoxy-D-manno-octulosonate 8-phosphate + H2O <=> 3-Deoxy-D-manno-octulosonate + Orthophosphate (R03350, EC 3.1.3.45). Catalysed by 3-deoxy-D-manno-octulosonate 8-phosphate phosphatase (KDO 8-P phosphatase): yrbI (Z4561).
4) 3-Deoxy-D-manno-octulosonate <=> CMP-3-deoxy-D-manno-octulosonate. CTP + 3-Deoxy-D-manno-octulosonate <=> Diphosphate + CMP-3-deoxy-D-manno-octulosonate (R03351, EC 2.7.7.38). Catalysed by 3-deoxy-manno-octulosonate cytidylyltransferase (CMP-KDO synthetase): kdsB (Z1264).

## Assimilatory sulfate reduction, sulfate => H2S (module M00176, complete in this genome)
1) Sulfate <=> Adenylyl sulfate. ATP + Sulfate <=> Diphosphate + Adenylyl sulfate (R00529, EC 2.7.7.4). Catalysed by sulfate adenylyltransferase subunit 1: cysN (Z4059); sulfate adenylyltransferase subunit 2: cysD (Z4060).
2) Adenylyl sulfate <=> 3'-Phosphoadenylyl sulfate. ATP + Adenylyl sulfate <=> ADP + 3'-Phosphoadenylyl sulfate (R00509, EC 2.7.1.25). Catalysed by adenylylsulfate kinase: cysC (Z4058).
3) 3'-Phosphoadenylyl sulfate <=> Sulfite. Thioredoxin + 3'-Phosphoadenylyl sulfate <=> Thioredoxin disulfide + Sulfite + Adenosine 3',5'-bisphosphate (R02021, EC 1.8.4.8). Catalysed by phosphoadenosine phosphosulfate reductase: cysH (Z4072).
4) Sulfite <=> Hydrogen sulfide. Hydrogen sulfide + 3 NADP+ + 3 H2O <=> Sulfite + 3 NADPH + 3 H+ (R00858, EC 1.8.1.2). Catalysed by sulfite reductase (NADPH) flavoprotein alpha-component: cysJ (Z4074); sulfite reductase (NADPH) hemoprotein beta-component: cysI (Z4073).

## Glycine cleavage system (module M00621, complete in this genome)
1) Glycine + Lipoylprotein <=> [Protein]-S8-aminomethyldihydrolipoyllysine + CO2 (R03425, EC 1.4.4.2). Catalysed by glycine cleavage system P protein (glycine dehydrogenase): gcvP (Z4240).
2) [Protein]-S8-aminomethyldihydrolipoyllysine + Tetrahydrofolate <=> Dihydrolipoylprotein + 5,10-Methylenetetrahydrofolate + Ammonia (R04125, EC 2.1.2.10). Catalysed by glycine cleavage system T protein (aminomethyltransferase): gcvT (Z4242).
3) Dihydrolipoylprotein <=> Lipoylprotein. Dihydrolipoylprotein + NAD+ <=> Lipoylprotein + NADH + H+ (R03815, EC 1.8.1.4). Catalysed by dihydrolipoyl dehydrogenase: lpdA.
4) From the substrate of step 2: Glycine + Tetrahydrofolate <=> Ammonia + 5,10-Methylenetetrahydrofolate. Glycine + Tetrahydrofolate + NAD+ <=> 5,10-Methylenetetrahydrofolate + Ammonia + CO2 + NADH + H+ (R01221, EC 1.4.1.27). Catalysed by glycine cleavage system P protein (glycine dehydrogenase): gcvP; dihydrolipoyl dehydrogenase: lpdA; glycine cleavage system T protein (aminomethyltransferase): gcvT; glycine cleavage system H protein: gcvH (Z4241).

## Galactose degradation, Leloir pathway, galactose => alpha-D-glucose-1P (module M00632, complete in this genome)
1) D-Galactose <=> alpha-D-Galactose (R10619, EC 5.1.3.3). Catalysed by aldose 1-epimerase: galM (Z0926), yihR (Z5416).
2) alpha-D-Galactose <=> alpha-D-Galactose 1-phosphate. ATP + alpha-D-Galactose <=> ADP + alpha-D-Galactose 1-phosphate (R01092, EC 2.7.1.6). Catalysed by galactokinase: galK (Z0927).
3) alpha-D-Galactose 1-phosphate + UDP-glucose <=> UDP-alpha-D-galactose + D-Glucose 1-phosphate. UDP-glucose + alpha-D-Galactose 1-phosphate <=> D-Glucose 1-phosphate + UDP-alpha-D-galactose (R00955, EC 2.7.7.12). Catalysed by UDPglucose--hexose-1-phosphate uridylyltransferase: galT (Z0928).
4) UDP-alpha-D-galactose <=> UDP-glucose. UDP-glucose <=> UDP-alpha-D-galactose (R00291, EC 5.1.3.2). Catalysed by UDP-glucose 4-epimerase: galE (Z0929).

## Leucine biosynthesis, 2-oxoisovalerate => 2-oxoisocaproate (module M00432, complete in this genome)
1) 3-Methyl-2-oxobutanoic acid + Acetyl-CoA <=> alpha-Isopropylmalate. alpha-Isopropylmalate + CoA <=> Acetyl-CoA + 3-Methyl-2-oxobutanoic acid + H2O (R01213, EC 2.3.3.13). Catalysed by 2-isopropylmalate synthase: leuA (Z0083).
2) alpha-Isopropylmalate => (2R,3S)-3-Isopropylmalate. alpha-Isopropylmalate <=> 2-Isopropylmaleate + H2O (R03968, EC 4.2.1.33). Catalysed by 3-isopropylmalate/(R)-2-methylmalate dehydratase large subunit: leuC (Z0081); 3-isopropylmalate/(R)-2-methylmalate dehydratase small subunit: leuD (Z0080). Then: (2R,3S)-3-Isopropylmalate <=> 2-Isopropylmaleate + H2O (R04001, EC 4.2.1.33). Catalysed by 3-isopropylmalate/(R)-2-methylmalate dehydratase large subunit: leuC; 3-isopropylmalate/(R)-2-methylmalate dehydratase small subunit: leuD.
3) (2R,3S)-3-Isopropylmalate <=> 4-Methyl-2-oxopentanoate. (2R,3S)-3-Isopropylmalate + NAD+ <=> (2S)-2-Isopropyl-3-oxosuccinate + NADH + H+ (R04426, EC 1.1.1.85). Catalysed by 3-isopropylmalate dehydrogenase: leuB (Z0082). Then: 4-Methyl-2-oxopentanoate + CO2 <=> (2S)-2-Isopropyl-3-oxosuccinate (R01652). Non-enzymatic.

## Fatty acid biosynthesis, initiation (module M00082, complete in this genome)
1) Acetyl-CoA <=> Malonyl-CoA. ATP + Acetyl-CoA + HCO3- <=> ADP + Orthophosphate + Malonyl-CoA (R00742, EC 6.4.1.2). Catalysed by acetyl-CoA carboxylase, biotin carboxylase subunit: accC (Z4616); acetyl-CoA carboxylase carboxyl transferase subunit alpha: accA (Z0197); acetyl-CoA carboxylase carboxyl transferase subunit beta: accD (Z3578); acetyl-CoA carboxylase biotin carboxyl carrier protein: accB (Z4615).
2) Malonyl-CoA <=> Malonyl-[acyl-carrier protein]. Malonyl-CoA + Acyl-carrier protein <=> CoA + Malonyl-[acyl-carrier protein] (R01626, EC 2.3.1.39). Catalysed by [acyl-carrier-protein] S-malonyltransferase: fabD (Z1731).
3) From the substrate of step 1: Acetyl-CoA <=> Acetyl-[acyl-carrier protein]. Reaction R01624. No gene is listed for this step.
4) Acetyl-[acyl-carrier protein] + Malonyl-[acyl-carrier protein] <=> Acetoacetyl-[acp]. Reaction R04355 (fabB, Z4863, fabF, Z4866), as in step 1 of module M00083.
- Alternative to steps 3-4: Acetyl-CoA + Malonyl-[acyl-carrier protein] <=> Acetoacetyl-[acp]. Acetyl-CoA + Malonyl-[acyl-carrier protein] <=> Acetoacetyl-[acp] + CoA + CO2 (R10707, EC 2.3.1.180). Catalysed by 3-oxoacyl-[acyl-carrier-protein] synthase III: fabH (Z1730).

## Pyruvate oxidation, pyruvate => acetyl-CoA (module M00307, complete in this genome)
1) Pyruvate + Thiamin diphosphate => 2-(alpha-Hydroxyethyl)thiamine diphosphate. Pyruvate + Thiamin diphosphate <=> 2-(alpha-Hydroxyethyl)thiamine diphosphate + CO2 (R00014, EC 1.2.4.1, 2.2.1.6). Catalysed by pyruvate dehydrogenase E1 component: aceE (Z0124); acetolactate synthase I/II/III large subunit: ilvI, ilvB, ilvG; acetolactate synthase I/III small subunit: ilvH, ilvN; acetolactate synthase II small subunit: ilvM.
2) 2-(alpha-Hydroxyethyl)thiamine diphosphate + Enzyme N6-(lipoyl)lysine <=> [Dihydrolipoyllysine-residue acetyltransferase] S-acetyldihydrolipoyllysine + Thiamin diphosphate (R03270, EC 1.2.4.1). Catalysed by pyruvate dehydrogenase E1 component: aceE.
3) [Dihydrolipoyllysine-residue acetyltransferase] S-acetyldihydrolipoyllysine => Acetyl-CoA + Enzyme N6-(dihydrolipoyl)lysine. Acetyl-CoA + Enzyme N6-(dihydrolipoyl)lysine <=> CoA + [Dihydrolipoyllysine-residue acetyltransferase] S-acetyldihydrolipoyllysine (R02569, EC 2.3.1.12). Catalysed by pyruvate dehydrogenase E2 component (dihydrolipoyllysine-residue acetyltransferase): aceF (Z0125).
- Alternative to steps 1-3: Pyruvate <=> Acetyl-CoA. Pyruvate + CoA + NAD+ <=> Acetyl-CoA + CO2 + NADH + H+ (R00209, EC 1.2.1.104). Catalysed by pyruvate dehydrogenase E1 component: aceE; dihydrolipoyl dehydrogenase: lpdA; pyruvate dehydrogenase E2 component (dihydrolipoyllysine-residue acetyltransferase): aceF. Alternatively: 2 Reduced ferredoxin + Acetyl-CoA + CO2 + 2 H+ <=> 2 Oxidized ferredoxin + Pyruvate + CoA (R01196, EC 1.2.7.1). Catalysed by pyruvate-ferredoxin/flavodoxin oxidoreductase: ydbK (Z2332). Alternatively: Pyruvate + CoA + Oxidized flavodoxin <=> Acetyl-CoA + CO2 + Reduced flavodoxin (R10866, EC 1.2.8.1). Catalysed by pyruvate-ferredoxin/flavodoxin oxidoreductase: ydbK.
4) Enzyme N6-(dihydrolipoyl)lysine <=> Enzyme N6-(lipoyl)lysine. Reaction R07618 (lpdA), as in step 6 of module M00009.

## Glycogen biosynthesis, glucose-1P => glycogen/starch (module M00854, complete in this genome)
1) D-Glucose 1-phosphate <=> UDP-glucose. UTP + D-Glucose 1-phosphate <=> Diphosphate + UDP-glucose (R00289, EC 2.7.7.9). Catalysed by UTP--glucose-1-phosphate uridylyltransferase: galU (Z2012), galF (Z3205).
2) UDP-glucose <=> Amylose. Reaction R00292. No gene is listed for this step.
3) From the substrate of step 1: D-Glucose 1-phosphate <=> ADP-glucose. ATP + D-Glucose 1-phosphate <=> Diphosphate + ADP-glucose (R00948, EC 2.7.7.27). Catalysed by glucose-1-phosphate adenylyltransferase: glgC (Z4792).
4) ADP-glucose <=> Amylose. ADP-glucose + Amylose <=> ADP + Amylose (R02421, EC 2.4.1.21). Catalysed by starch synthase: glgA (Z4791).
5) Amylose <=> Starch (R02110, EC 2.4.1.18). Catalysed by 1,4-alpha-glucan branching enzyme: glgB (Z4796).

## Lipoic acid biosynthesis, plants and bacteria, octanoyl-ACP => dihydrolipoyl-E2/H (module M00881, complete in this genome)
1) Octanoyl-[acp] <=> [Lipoyl-carrier protein E2]-N6-octanoyl-L-lysine. Octanoyl-[acp] + Lipoyl-carrier protein E2 <=> [Lipoyl-carrier protein E2]-N6-octanoyl-L-lysine + Acyl-carrier protein (R12427, EC 2.3.1.181). Catalysed by lipoyl(octanoyl) transferase: lipB (Z0775).
2) [Lipoyl-carrier protein E2]-N6-octanoyl-L-lysine <=> Enzyme N6-(dihydrolipoyl)lysine. [Lipoyl-carrier protein E2]-N6-octanoyl-L-lysine + [Fe-S] cluster scaffold protein carrying a [4Fe-4S]2+ cluster + 2 S-Adenosyl-L-methionine + 2 Reduced [2Fe-2S] ferredoxin + 8 H+ <=> Enzyme N6-(dihydrolipoyl)lysine + [Fe-S] cluster scaffold protein + 2 Hydrogen sulfide + 4 Fe2+ + 2 L-Methionine + 2 5'-Deoxyadenosine + 2 Oxidized [2Fe-2S] ferredoxin (R12423, EC 2.8.1.8). Catalysed by lipoyl synthase: lipA (Z0773).
3) From the substrate of step 1: Octanoyl-[acp] <=> [Glycine cleavage system H]-N6-octanoyl-L-lysine. Octanoyl-[acp] + Glycine cleavage system H <=> [Glycine cleavage system H]-N6-octanoyl-L-lysine + Acyl-carrier protein (R12428, EC 2.3.1.181). Catalysed by lipoyl(octanoyl) transferase: lipB.
4) [Glycine cleavage system H]-N6-octanoyl-L-lysine <=> Dihydrolipoylprotein. [Glycine cleavage system H]-N6-octanoyl-L-lysine + [Fe-S] cluster scaffold protein carrying a [4Fe-4S]2+ cluster + 2 S-Adenosyl-L-methionine + 2 Reduced [2Fe-2S] ferredoxin + 8 H+ <=> Dihydrolipoylprotein + [Fe-S] cluster scaffold protein + 2 Hydrogen sulfide + 4 Fe2+ + 2 L-Methionine + 2 5'-Deoxyadenosine + 2 Oxidized [2Fe-2S] ferredoxin (R12424, EC 2.8.1.8). Catalysed by lipoyl synthase: lipA.

## Guanine ribonucleotide degradation, GMP => Urate (module M00959, complete in this genome)
1) GMP <=> Guanosine. GMP + H2O <=> Guanosine + Orthophosphate (R01227, EC 3.1.3.5, 3.1.3.-). Catalysed by 5'-nucleotidase: nagD; 5'/3'-nucleotidase: surE; 5'-nucleotidase / UDP-sugar diphosphatase: ushA; GMP/IMP 5'-nucleotidase: yrfG.
2) Guanosine <=> Guanine. Guanosine + Orthophosphate <=> Guanine + alpha-D-Ribose 1-phosphate (R02147, EC 2.4.2.1). Catalysed by purine-nucleoside phosphorylase: deoD; purine-nucleoside/S-methyl-5'-thioadenosine phosphorylase / adenosine deaminase: yfiH; purine/pyrimidine-nucleoside phosphorylase: yaiE.
3) Guanine <=> Xanthine. Guanine + H2O <=> Xanthine + Ammonia (R01676, EC 3.5.4.3). Catalysed by guanine deaminase: ygfP (Z4222).
4) Xanthine <=> Urate. Reaction R02103 (Z4205, yagR, yagS, ygeT, Z4207, yagT), as in step 7 of module M00958.

## Thiamine salvage pathway, HMP/HET => TMP (module M00899, complete in this genome)
1) 5-(2-Hydroxyethyl)-4-methylthiazole <=> 4-Methyl-5-(2-phosphooxyethyl)thiazole. ATP + 5-(2-Hydroxyethyl)-4-methylthiazole <=> ADP + 4-Methyl-5-(2-phosphooxyethyl)thiazole (R04448, EC 2.7.1.50). Catalysed by hydroxyethylthiazole kinase: thiM (Z3268).
2) New starting compound: 4-Amino-5-hydroxymethyl-2-methylpyrimidine <=> 4-Amino-2-methyl-5-(phosphooxymethyl)pyrimidine. ATP + 4-Amino-5-hydroxymethyl-2-methylpyrimidine <=> ADP + 4-Amino-2-methyl-5-(phosphooxymethyl)pyrimidine (R03471, EC 2.7.1.49). Catalysed by hydroxymethylpyrimidine/phosphomethylpyrimidine kinase: thiD.
3) 4-Amino-2-methyl-5-(phosphooxymethyl)pyrimidine <=> 4-Amino-5-hydroxymethyl-2-methylpyrimidine diphosphate. Reaction R04509 (thiD), as in step 7 of module M00127.
4) 4-Amino-5-hydroxymethyl-2-methylpyrimidine diphosphate + 4-Methyl-5-(2-phosphooxyethyl)thiazole <=> Thiamin monophosphate. 4-Amino-5-hydroxymethyl-2-methylpyrimidine diphosphate + 4-Methyl-5-(2-phosphooxyethyl)thiazole <=> Diphosphate + Thiamin monophosphate (R03223, EC 2.5.1.3). Catalysed by thiamine-phosphate pyrophosphorylase: thiE.

## dTDP-D-Fuc4NAc biosynthesis, Glc-1P => dTDP-D-Fuc4NAc (module M01025, complete in this genome)
1) D-Glucose 1-phosphate <=> dTDP-glucose. dTTP + D-Glucose 1-phosphate <=> Diphosphate + dTDP-glucose (R02328, EC 2.7.7.24). Catalysed by glucose-1-phosphate thymidylyltransferase: rffH (Z5300).
2) dTDP-glucose <=> dTDP-4-oxo-6-deoxy-D-glucose. dTDP-glucose <=> dTDP-4-oxo-6-deoxy-D-glucose + H2O (R06513, EC 4.2.1.46). Catalysed by dTDP-glucose 4,6-dehydratase: rffG (Z5299).
3) dTDP-4-oxo-6-deoxy-D-glucose <=> dTDP-4-amino-4,6-dideoxy-D-galactose. dTDP-4-amino-4,6-dideoxy-D-galactose + 2-Oxoglutarate <=> dTDP-4-oxo-6-deoxy-D-glucose + L-Glutamate (R04438, EC 2.6.1.59). Catalysed by dTDP-4-amino-4,6-dideoxygalactose transaminase: wecE (Z5302).
4) dTDP-4-amino-4,6-dideoxy-D-galactose <=> dTDP-4-acetamido-4,6-dideoxy-alpha-D-galactose. Acetyl-CoA + dTDP-4-amino-4,6-dideoxy-D-galactose <=> CoA + dTDP-4-acetamido-4,6-dideoxy-alpha-D-galactose (R10142, EC 2.3.1.210). Catalysed by dTDP-4-amino-4,6-dideoxy-D-galactose acyltransferase: wecD (Z5301).

## Serine biosynthesis, glycerate-3P => serine (module M00020, complete in this genome)
1) 3-Phospho-D-glycerate <=> 3-Phosphonooxypyruvate. 3-Phospho-D-glycerate + NAD+ <=> 3-Phosphonooxypyruvate + NADH + H+ (R01513, EC 1.1.1.95). Catalysed by D-3-phosphoglycerate dehydrogenase / 2-oxoglutarate reductase: serA (Z4251).
2) 3-Phosphonooxypyruvate <=> O-Phospho-L-serine. O-Phospho-L-serine + 2-Oxoglutarate <=> 3-Phosphonooxypyruvate + L-Glutamate (R04173, EC 2.6.1.52). Catalysed by phosphoserine aminotransferase: serC.
3) O-Phospho-L-serine <=> L-Serine. O-Phospho-L-serine + H2O <=> L-Serine + Orthophosphate (R00582, EC 3.1.3.3). Catalysed by phosphoserine phosphatase: serB (Z5989).

## Phenylalanine biosynthesis, chorismate => phenylpyruvate => phenylalanine (module M00024, complete in this genome)
1) Chorismate <=> Prephenate (R01715, EC 5.4.99.5). Catalysed by chorismate mutase / prephenate dehydratase: pheA (Z3891); chorismate mutase / prephenate dehydrogenase: tyrA (Z3892).
2) Prephenate <=> Phenylpyruvate. Prephenate <=> Phenylpyruvate + H2O + CO2 (R01373, EC 4.2.1.51). Catalysed by chorismate mutase / prephenate dehydratase: pheA.
3) Phenylpyruvate <=> L-Phenylalanine. L-Phenylalanine + 2-Oxoglutarate <=> Phenylpyruvate + L-Glutamate (R00694, EC 2.6.1.1, 2.6.1.57, 2.6.1.9). Catalysed by aspartate aminotransferase: aspC (Z1275); histidinol-phosphate aminotransferase: hisC; aromatic-amino-acid transaminase: tyrB (Z5652).

## Tyrosine biosynthesis, chorismate => HPP => tyrosine (module M00025, complete in this genome)
1) Chorismate <=> Prephenate. Reaction R01715 (pheA, tyrA), as in step 1 of module M00024.
2) Prephenate <=> 3-(4-Hydroxyphenyl)pyruvate. Prephenate + NAD+ <=> 3-(4-Hydroxyphenyl)pyruvate + CO2 + NADH + H+ (R01728, EC 1.3.1.12). Catalysed by chorismate mutase / prephenate dehydrogenase: tyrA.
3) 3-(4-Hydroxyphenyl)pyruvate <=> L-Tyrosine. L-Tyrosine + 2-Oxoglutarate <=> 3-(4-Hydroxyphenyl)pyruvate + L-Glutamate (R00734, EC 2.6.1.1, 2.6.1.57, 2.6.1.9). Catalysed by aspartate aminotransferase: aspC; histidinol-phosphate aminotransferase: hisC; aromatic-amino-acid transaminase: tyrB.

## Proline biosynthesis, glutamate => proline (module M00015, complete in this genome)
1) L-Glutamate <=> L-Glutamyl 5-phosphate. ATP + L-Glutamate <=> ADP + L-Glutamyl 5-phosphate (R00239, EC 2.7.2.11). Catalysed by glutamate 5-kinase: proB (Z0303).
2) L-Glutamyl 5-phosphate <=> L-Glutamate 5-semialdehyde. L-Glutamate 5-semialdehyde + Orthophosphate + NADP+ <=> L-Glutamyl 5-phosphate + NADPH + H+ (R03313, EC 1.2.1.41). Catalysed by glutamate-5-semialdehyde dehydrogenase: proA (Z0304).
3) L-Glutamate 5-semialdehyde <=> (S)-1-Pyrroline-5-carboxylate. L-Glutamate 5-semialdehyde <=> (S)-1-Pyrroline-5-carboxylate + H2O (R03314). Non-enzymatic.
4) (S)-1-Pyrroline-5-carboxylate <=> L-Proline. L-Proline + NADP+ <=> (S)-1-Pyrroline-5-carboxylate + NADPH + H+ (R01251, EC 1.5.1.2). Catalysed by pyrroline-5-carboxylate reductase: proC (Z0482).

## Betaine biosynthesis, choline => betaine (module M00555, complete in this genome)
1) Choline <=> Betaine aldehyde. Choline + Acceptor <=> Betaine aldehyde + Reduced acceptor (R01025, EC 1.1.99.1). Catalysed by choline dehydrogenase: betA (Z0398).
2) Betaine aldehyde <=> Betaine. Betaine aldehyde + NAD+ + H2O <=> Betaine + NADH + 2 H+ (R02565, EC 1.2.1.8). Catalysed by betaine-aldehyde dehydrogenase: betB (Z0399). Alternatively: Betaine aldehyde + NADP+ + H2O <=> Betaine + NADPH + 2 H+ (R02566, EC 1.2.1.8). Catalysed by betaine-aldehyde dehydrogenase: betB.

## Phosphatidylethanolamine (PE) biosynthesis, PA => PS => PE (module M00093, complete in this genome)
1) Phosphatidate <=> CDP-diacylglycerol. CTP + Phosphatidate <=> Diphosphate + CDP-diacylglycerol (R01799, EC 2.7.7.41). Catalysed by phosphatidate cytidylyltransferase: cdsA (Z0186), Z2318.
2) CDP-diacylglycerol <=> Phosphatidylserine. CDP-diacylglycerol + L-Serine <=> CMP + Phosphatidylserine (R01800, EC 2.7.8.8). Catalysed by CDP-diacylglycerol---serine O-phosphatidyltransferase: pssA (Z3870).
3) Phosphatidylserine <=> Phosphatidylethanolamine. Phosphatidylserine <=> Phosphatidylethanolamine + CO2 (R02055, EC 4.1.1.65). Catalysed by phosphatidylserine decarboxylase: phosphatidylserine decarboxylase (Z5766).

## Arginine biosynthesis, ornithine => arginine (module M00844, complete in this genome)
1) Carbamoyl phosphate + L-Ornithine <=> L-Citrulline. Carbamoyl phosphate + L-Ornithine <=> Orthophosphate + L-Citrulline (R01398, EC 2.1.3.3). Catalysed by ornithine carbamoyltransferase: argI (Z5866).
2) L-Citrulline + L-Aspartate <=> N-(L-Arginino)succinate. ATP + L-Citrulline + L-Aspartate <=> AMP + Diphosphate + N-(L-Arginino)succinate (R01954, EC 6.3.4.5). Catalysed by argininosuccinate synthase: argG (Z4534).
3) N-(L-Arginino)succinate <=> L-Arginine + Fumarate. N-(L-Arginino)succinate <=> Fumarate + L-Arginine (R01086, EC 4.3.2.1). Catalysed by argininosuccinate lyase: argH (Z5518).

## Sulfoquinovose degradation, sulfoglycolytic Embden-Meyerhof pathway, beta-sulfoquinovose => (S)-DHPS (module M01049, complete in this genome)
1) 6-Sulfo-beta-D-quinovose <=> 6-Deoxy-6-sulfo-D-fructose (R10765, EC 5.3.1.31). Catalysed by sulfoquinovose isomerase: yihS (Z5417).
2) 6-Deoxy-6-sulfo-D-fructose <=> 6-Deoxy-6-sulfo-D-fructose 1-phosphate. ATP + 6-Deoxy-6-sulfo-D-fructose <=> ADP + 6-Deoxy-6-sulfo-D-fructose 1-phosphate (R10970, EC 2.7.1.184). Catalysed by sulfofructose kinase: yihV (Z5421).
3) 6-Deoxy-6-sulfo-D-fructose 1-phosphate <=> (2S)-3-Sulfolactaldehyde. 6-Deoxy-6-sulfo-D-fructose 1-phosphate <=> Glycerone phosphate + (2S)-3-Sulfolactaldehyde (R10760, EC 4.1.2.57). Catalysed by sulfofructosephosphate aldolase: yihT (Z5418).
4) (2S)-3-Sulfolactaldehyde <=> (2S)-2,3-Dihydroxypropane-1-sulfonate. (2S)-2,3-Dihydroxypropane-1-sulfonate + NAD+ <=> (2S)-3-Sulfolactaldehyde + NADH + H+ (R10719, EC 1.1.1.373). Catalysed by 4-hydroxybutyrate dehydrogenase / sulfolactaldehyde 3-reductase: yihU (Z5420).

## Cysteine biosynthesis, serine => cysteine (module M00021, complete in this genome)
1) L-Serine <=> O-Acetyl-L-serine. L-Serine + Acetyl-CoA <=> O-Acetyl-L-serine + CoA (R00586, EC 2.3.1.30). Catalysed by serine O-acetyltransferase: cysE (Z5034).
2) O-Acetyl-L-serine + Hydrogen sulfide <=> L-Cysteine. O-Acetyl-L-serine + Hydrogen sulfide <=> L-Cysteine + Acetate (R00897, EC 2.5.1.47). Catalysed by cysteine synthase: cysK (Z3680).

## C10-C20 isoprenoid biosynthesis, bacteria (module M00364, complete in this genome)
1) Dimethylallyl diphosphate + Isopentenyl diphosphate <=> Geranyl diphosphate. Dimethylallyl diphosphate + Isopentenyl diphosphate <=> Diphosphate + Geranyl diphosphate (R01658, EC 2.5.1.1). Catalysed by farnesyl diphosphate synthase: ispA (Z0524).
2) Geranyl diphosphate + Isopentenyl diphosphate <=> trans,trans-Farnesyl diphosphate. Geranyl diphosphate + Isopentenyl diphosphate <=> Diphosphate + trans,trans-Farnesyl diphosphate (R02003, EC 2.5.1.10). Catalysed by farnesyl diphosphate synthase: ispA.
3) trans,trans-Farnesyl diphosphate + Isopentenyl diphosphate <=> Geranylgeranyl diphosphate. Reaction R02061. No gene is listed for this step.

## Glutathione biosynthesis, glutamate => glutathione (module M00118, complete in this genome)
1) L-Glutamate <=> gamma-L-Glutamyl-L-cysteine. ATP + L-Glutamate + L-Cysteine <=> ADP + Orthophosphate + gamma-L-Glutamyl-L-cysteine (R00894, EC 6.3.2.2). Catalysed by glutamate---cysteine ligase: gshA (Z3989); glutamate---cysteine ligase / carboxylate-amine ligase: ybdK (Z0720).
2) gamma-L-Glutamyl-L-cysteine <=> Glutathione. ATP + gamma-L-Glutamyl-L-cysteine + Glycine <=> ADP + Orthophosphate + Glutathione (R00497, EC 6.3.2.3). Catalysed by glutathione synthase: gshB (Z4292).

## Phosphate acetyltransferase-acetate kinase pathway, acetyl-CoA => acetate (module M00579, complete in this genome)
1) Acetyl-CoA <=> Acetyl phosphate. Acetyl-CoA + Orthophosphate <=> CoA + Acetyl phosphate (R00230, EC 2.3.1.8). Catalysed by phosphotransacetylase: eutI (Z3714); phosphate acetyltransferase: pta (Z3559).
2) Acetyl phosphate <=> Acetate. ATP + Acetate <=> ADP + Acetyl phosphate (R00315, EC 2.7.2.1). Catalysed by acetate kinase: ackA (Z3558).

## Glycogen degradation, glycogen => glucose-6P (module M00855, complete in this genome)
1) Starch <=> D-Glucose 1-phosphate. Starch + Orthophosphate <=> Amylose + D-Glucose 1-phosphate (R02111, EC 2.4.1.1). Catalysed by glycogen phosphorylase: malP (Z4772), glgP (Z4790); 4-alpha-glucanotransferase: malQ (Z4771); glycogen debranching enzyme: glgX (Z4794).
2) D-Glucose 1-phosphate <=> D-Glucose 6-phosphate (R08639, EC 5.4.2.2). Catalysed by phosphoglucomutase: pgm (Z0837).

## Proline degradation, proline => glutamate (module M00970, complete in this genome)
1) L-Proline <=> (S)-1-Pyrroline-5-carboxylate. L-Proline + Quinone <=> (S)-1-Pyrroline-5-carboxylate + Hydroquinone (R01253, EC 1.5.5.2). Catalysed by RHH-type transcriptional regulator, proline utilization regulon repressor / proline dehydrogenase / delta 1-pyrroline-5-carboxylate dehydrogenase: putA (Z1513).
2) (S)-1-Pyrroline-5-carboxylate <=> L-Glutamate 5-semialdehyde. L-Glutamate 5-semialdehyde <=> (S)-1-Pyrroline-5-carboxylate + H2O (R03314). Non-enzymatic.
3) L-Glutamate 5-semialdehyde <=> L-Glutamate. L-Glutamate 5-semialdehyde + NADP+ + H2O <=> L-Glutamate + NADPH + H+ (R13148, EC 1.2.1.88). Catalysed by RHH-type transcriptional regulator, proline utilization regulon repressor / proline dehydrogenase / delta 1-pyrroline-5-carboxylate dehydrogenase: putA.

## UDP-ManNAcA biosynthesis, UDP-GlcNAc => UDP-ManNAcA (module M01014, complete in this genome)
1) UDP-N-acetyl-alpha-D-glucosamine <=> UDP-N-acetyl-D-mannosamine (R00420, EC 5.1.3.14). Catalysed by UDP-N-acetylglucosamine 2-epimerase (non-hydrolysing): wecB (Z5297).
2) UDP-N-acetyl-D-mannosamine <=> UDP-N-acetyl-D-mannosaminouronate. UDP-N-acetyl-D-mannosamine + 2 NAD+ + H2O <=> UDP-N-acetyl-D-mannosaminouronate + 2 NADH + 2 H+ (R03317, EC 1.1.1.336). Catalysed by UDP-N-acetyl-D-mannosaminuronic acid dehydrogenase: wecC (Z5298).

## Reductive pentose phosphate cycle (Calvin cycle) (module M00165, partly present)
1) CO2 + D-Ribulose 1,5-bisphosphate <=> 3-Phospho-D-glycerate. Reaction R00024. No gene is listed for this step.
2) 3-Phospho-D-glycerate <=> 3-Phospho-D-glyceroyl phosphate. Reaction R01512 (pgk), as in step 7 of module M00001.
3) 3-Phospho-D-glyceroyl phosphate <=> D-Glyceraldehyde 3-phosphate. Reaction R01061 (gapC, gapA), as in step 6 of module M00001.
4) D-Glyceraldehyde 3-phosphate <=> Glycerone phosphate. Reaction R01015 (tpiA), as in step 5 of module M00001.
5) D-Glyceraldehyde 3-phosphate + Glycerone phosphate <=> D-Fructose 1,6-bisphosphate. Reaction R01068 (fba, Z5687, Z3260), as in step 4 of module M00001.
6) D-Fructose 1,6-bisphosphate <=> D-Fructose 6-phosphate. Reaction R00762 (yggF, glpX, fbp), as in step 8 of module M00003.
7) D-Fructose 6-phosphate + D-Glyceraldehyde 3-phosphate <=> D-Erythrose 4-phosphate + D-Xylulose 5-phosphate. Reaction R01067 (tktB, tktA), as in step 8 of module M00004.
8) D-Erythrose 4-phosphate + Glycerone phosphate <=> Sedoheptulose 1,7-bisphosphate. Sedoheptulose 1,7-bisphosphate <=> Glycerone phosphate + D-Erythrose 4-phosphate (R01829, EC 4.1.2.13). Catalysed by fructose-bisphosphate aldolase, class II: fba, Z5687; fructose-bisphosphate aldolase, class I: Z3260.
9) From the product of step 7: D-Erythrose 4-phosphate + D-Fructose 6-phosphate <=> Sedoheptulose 7-phosphate + D-Glyceraldehyde 3-phosphate. Reaction R08575 (talB, talA), as in step 7 of module M00004.
10) From the product of step 8: Sedoheptulose 1,7-bisphosphate <=> Sedoheptulose 7-phosphate. Reaction R01845. No gene is listed for this step.
11) Sedoheptulose 7-phosphate + D-Glyceraldehyde 3-phosphate <=> D-Ribose 5-phosphate + D-Xylulose 5-phosphate. Reaction R01641 (tktB, tktA), as in step 6 of module M00004.
12) D-Ribose 5-phosphate <=> D-Ribulose 5-phosphate. Reaction R01056 (rpiA), as in step 5 of module M00004.
13) From the product of step 11: D-Xylulose 5-phosphate <=> D-Ribulose 5-phosphate. Reaction R01529 (rpe), as in step 4 of module M00004.
14) D-Ribulose 5-phosphate <=> D-Ribulose 1,5-bisphosphate. ATP + D-Ribulose 5-phosphate <=> ADP + D-Ribulose 1,5-bisphosphate (R01523, EC 2.7.1.19). Catalysed by phosphoribulokinase: prkB (Z4716).

## Reductive citrate cycle (Arnon-Buchanan cycle) (module M00173, partly present)
1) Acetyl-CoA <=> Pyruvate. Reaction R01196 (ydbK), as in the alternative to steps 1-3 of module M00307. Alternatively: Reaction R10866 (ydbK), as in the alternative to steps 1-3 of module M00307.
2) Pyruvate <=> Phosphoenolpyruvate. ATP + Pyruvate + H2O <=> AMP + Phosphoenolpyruvate + Orthophosphate (R00199, EC 2.7.9.2). Catalysed by pyruvate, water dikinase: ppsA (Z2731).
3) Phosphoenolpyruvate <=> Oxaloacetate. Orthophosphate + Oxaloacetate <=> H2O + Phosphoenolpyruvate + CO2 (R00345, EC 4.1.1.31). Catalysed by phosphoenolpyruvate carboxylase: ppc (Z5514).
4) Oxaloacetate <=> (S)-Malate. Reaction R00342 (mdh), as in step 10 of module M00009.
5) (S)-Malate <=> Fumarate. Reaction R01082 (Z2703, Z0887, fumA, fumB, fumC, yggD), as in step 9 of module M00009.
